mol1_transposed_filled_constrained (YahyaFarooqi/AntiGEM): Pentose phosphate pathway
Organism: Bacillus subtilis subsp. subtilis str. 168
5 reactions and 4 genes.
The model file names no subsystems; reactions are grouped by the subsystem or pathway that their identifiers have in BiGG, VMH, KEGG or MetaCyc, so a group may be only a fragment of its pathway.

- Alpha-D-Ribose 5-phosphate <=> D-Ribulose 5-phosphate in the cytosol. Ribose-5-phosphate isomerase (EC 5.3.1.6), encoded by rpiB [BSU36920].
- D-Ribulose 5-phosphate <=> D-Xylulose 5-phosphate in the cytosol. Ribulose 5-phosphate 3-epimerase (EC 5.1.3.1), encoded by rpe [BSU15790].
- Alpha-D-Ribose 5-phosphate + D-Xylulose 5-phosphate <=> Glyceraldehyde 3-phosphate + Sedoheptulose 7-phosphate in the cytosol. Transketolase (EC 2.2.1.1), encoded by tktA [BSU17890].
- Glyceraldehyde 3-phosphate + Sedoheptulose 7-phosphate <=> D-Erythrose 4-phosphate + D-Fructose 6-phosphate in the cytosol. Transaldolase (EC 2.2.1.2), encoded by tal [BSU37110].
- D-Erythrose 4-phosphate + D-Xylulose 5-phosphate <=> D-Fructose 6-phosphate + Glyceraldehyde 3-phosphate in the cytosol. Transketolase (EC 2.2.1.1), encoded by tktA [BSU17890].

Genes: rpe, rpiB, tal, tktA